Cyanoamino acid metabolism in Mycobacterium avium (strain 104)
Subsystem of Path2Models BMID000000140977, a genome-scale metabolic model of Mycobacterium avium (strain 104). It holds 10 reactions and 11 genes.
The model assigns no subsystems; reactions are grouped by the KEGG pathway of their KEGG reaction, so a group may be only a fragment of its pathway. Arrows are two-way because the pipeline did not curate directions.

1. 5,10-Methylenetetrahydrofolate:glycine hydroxymethyltransferase, EC 2.1.2.1
   (6R)-5,10-methylenetetrahydrofolate + H2O + glycine <-> L-serine + (6S)-5,6,7,8-tetrahydrofolate  (intracellular)
   Genes: MAV_1215 or MAV_2280 or MetaCyc_GH3Y_1215_MONOMER
   KEGG R00945

2. (5-Glutamyl)-peptide:amino-acid 5-glutamyltransferase, EC 2.3.2.2
   H2O + gamma-Glutamyl-beta-cyanoalanine <-> H(+) + 3-cyano-L-alaninate + L-glutamate  (intracellular)
   Genes: MAV_0717
   KEGG R03970

3. gamma-Glutamyl-beta-aminopropiononitrile amidohydrolase, EC 2.3.2.2
   H2O + gamma-glutamyl-beta-aminopropiononitrile <-> β-aminopropionitrile + L-glutamate  (intracellular)
   Genes: MAV_0717
   KEGG R03971

4. RXN-5341.c, EC 3.2.1.21
   H2O + linamarin <-> beta-D-glucose + 2-hydroxy-2-methylpropanenitrile  (intracellular)
   Genes: MAV_4994
   KEGG R10040

5. RXN-9674.c, EC 3.2.1.21
   beta-D-glucose + (2R)-2-hydroxy-2-methylbutanenitrile <-> lotaustralin + H2O  (intracellular)
   Genes: MAV_4994
   KEGG R10039

6. RXN-9588.c, EC 3.2.1.-, 3.2.1.21
   H2O + dhurrin <-> beta-D-glucose + (S)-4-hydroxymandelonitrile  (intracellular)
   Genes: MAV_4994
   KEGG R10035

7. amygdalin beta-glucosidase, EC 3.2.1.117, 3.2.1.21
   H2O + (R)-amygdalin <-> (R)-prunasin + D-glucopyranose  (intracellular)
   Genes: MAV_4994
   KEGG R02985

8. (R)-Prunasin beta-D-glucohydrolase, EC 3.2.1.118, 3.2.1.21
   H2O + (R)-prunasin <-> mandelonitrile + D-glucopyranose  (intracellular)
   Genes: MAV_4994
   KEGG R02558

9. L-Asparagine amidohydrolase, EC 3.5.1.1, 3.5.1.38, 3.5.5.4
   NH4(+) + L-aspartate(1-) <-> L-asparagine zwitterion + H2O  (intracellular)
   Genes: MAV_3233 or MAV_2290 or MAV_3055 or MetaCyc_GH3Y_3232_MONOMER
   KEGG R00485

10. L-aspartate:ammonia ligase (AMP-forming), EC 6.3.1.1, 6.3.5.4
   H(+) + diphosphate(3-) + AMP + L-asparagine zwitterion <-> NH4(+) + ATP + L-aspartate(1-)  (intracellular)
   Genes: MAV_2290 or MAV_3055 or MAV_3233 or MetaCyc_GH3Y_2290_MONOMER or MetaCyc_GH3Y_3055_MONOMER
   KEGG R00483